Model Exported from COBRA Toolbox (LucaKristinas/msc-thesis-metabolism-to-ecology): Terpenoid Biosynthesis
Organism: an organism or community that the file does not name
14 reactions and 9 genes.

- H+ + Pyruvate + Glyceraldehyde 3-phosphate → CO2 + 1-deoxy-D-xylulose 5-phosphate in the cytosol. 1-deoxy-D-xylulose 5-phosphate synthase (EC 2.2.1.7), encoded by I3242_02475.
- H+ + NADPH + 1-deoxy-D-xylulose 5-phosphate → NADP+ + 2-C-methyl-D-erythritol 4-phosphate in the cytosol. 1-deoxy-D-xylulose reductoisomerase (EC 1.1.1.267), encoded by I3242_07055.
- H+ + CTP + 2-C-methyl-D-erythritol 4-phosphate → Diphosphate + 4-(cytidine 5'-diphospho)-2-C-methyl-D-erythritol in the cytosol. 2-C-methyl-D-erythritol 4-phosphate cytidylyltransferase (EC 2.7.7.60), encoded by I3242_01500.
- ATP + 4-(cytidine 5'-diphospho)-2-C-methyl-D-erythritol → ADP + H+ + 2-phospho-4-(cytidine 5'-diphospho)-2-C-methyl-D-erythritol in the cytosol. 4-(cytidine 5'-diphospho)-2-C-methyl-D-erythritol kinase (EC 2.7.1.148), encoded by I3242_10040.
- 2-phospho-4-(cytidine 5'-diphospho)-2-C-methyl-D-erythritol → CMP + 2-C-methyl-D-erythritol 2,4-cyclodiphosphate in the cytosol. 2-C-methyl-D-erythritol 2,4-cyclodiphosphate synthase (EC 4.6.1.12), encoded by I3242_03215.
- H+ + 2-C-methyl-D-erythritol 2,4-cyclodiphosphate + 2 ferredoxin (reduced) 2[4Fe-4S] → H2O + 1-hydroxy-2-methyl-2-(E)-butenyl 4-diphosphate + 2 ferredoxin (oxidized) 2[4Fe-4S] in the cytosol. 2-C-methyl-D-erythritol 2,4-cyclodiphosphate dehydratase; 1-hydroxy-2-methyl-2-(E)-butenyl 4-diphosphate synthase (EC 1.17.7.1), encoded by I3242_07050. PMID 15792953.
- H+ + NADH + 1-hydroxy-2-methyl-2-(E)-butenyl 4-diphosphate → H2O + NAD+ + Isopentenyl diphosphate in the cytosol. 1-hydroxy-2-methyl-2-(E)-butenyl 4-diphosphate reductase (ipdp) (EC 1.17.1.2), encoded by I3242_06495.
- 5 Isopentenyl diphosphate + Farnesyl diphosphate → 5 Diphosphate + all-trans-Octaprenyl diphosphate in the cytosol. Octaprenyl pyrophosphate synthase (EC 2.5.1.90), encoded by I3242_06165.
- Isopentenyl diphosphate + Dimethylallyl diphosphate → Diphosphate + Geranyl diphosphate in the cytosol. dimethylallyltranstransferase (EC 2.5.1.1), encoded by I3242_06165.
- Isopentenyl diphosphate + Geranyl diphosphate → Diphosphate + Farnesyl diphosphate in the cytosol. geranyltranstransferase (EC 2.5.1.10), encoded by I3242_06165.
- Isopentenyl diphosphate + Farnesyl diphosphate → Diphosphate + Geranylgeranyl diphosphate in the cytosol. farnesyltranstransferase (EC 2.5.1.29), encoded by I3242_06165.
- 8 Isopentenyl diphosphate + Farnesyl diphosphate → 8 Diphosphate + Undecaprenyl diphosphate in the cytosol. Undecaprenyl diphosphate synthase (EC 2.5.1.31), encoded by I3242_07035.
- H+ + NADH + 1-hydroxy-2-methyl-2-(E)-butenyl 4-diphosphate → H2O + NAD+ + Dimethylallyl diphosphate in the cytosol. 1-hydroxy-2-methyl-2-(E)-butenyl 4-diphosphate reductase (dmpp) (EC 1.17.1.2), encoded by I3242_06495.
- NADH + 2-C-methyl-D-erythritol 2,4-cyclodiphosphate → H2O + NAD+ + 1-hydroxy-2-methyl-2-(E)-butenyl 4-diphosphate in the cytosol. 2C-methyl-D-erythritol 2,4 cyclodiphosphate dehydratase, encoded by I3242_07050.

Genes: I3242_02475, I3242_07055, I3242_01500, I3242_10040, I3242_03215, I3242_07050, I3242_06495, I3242_06165, I3242_07035